Valine, leucine and isoleucine biosynthesis in Rickettsia prowazekii (strain Rp22)
Subsystem of Path2Models BMID000000142195, a genome-scale metabolic model of Rickettsia prowazekii (strain Rp22). It holds 8 reactions and 2 genes.
The model assigns no subsystems; reactions are grouped by the KEGG pathway of their KEGG reaction, so a group may be only a fragment of its pathway. Arrows are two-way because the pipeline did not curate directions.

- 3-methyl-2-oxobutanoate + L-alanine zwitterion <-> L-valine zwitterion + pyruvate in the intracellular. L-Valine:pyruvate aminotransferase (EC 2.6.1.66), encoded by rpr22_CDS418. KEGG R01215.
- 3-methyl-2-oxobutanoate + L-glutamate <-> L-valine zwitterion + 2-oxoglutarate in the intracellular. L-Valine:2-oxoglutarate aminotransferase (EC 2.6.1.42, 2.6.1.6), encoded by rpr22_CDS418. KEGG R01214.
- 2-oxoglutarate + L-isoleucine zwitterion <-> (S)-3-methyl-2-oxovalerate + L-glutamate in the intracellular. L-Isoleucine:2-oxoglutarate aminotransferase (EC 2.6.1.42, 2.6.1.67), encoded by rpr22_CDS418. KEGG R02199.
- H2O + L-isoleucine zwitterion + NAD(+) <-> H(+) + NADH(2-) + NH4(+) + (S)-3-methyl-2-oxovalerate in the intracellular. L-Isoleucine:NAD+ oxidoreductase(deaminating) (EC 1.4.1.9), encoded by rpr22_CDS418. KEGG R02196.
- H(+) + NADH(2-) + NH4(+) + 4-methyl-2-oxopentanoate <-> L-leucine zwitterion + H2O + NAD(+) in the intracellular. L-leucine:NAD+ oxidoreductase (deaminating) (EC 1.4.1.9), encoded by rpr22_CDS418. KEGG R01088.
- 4-methyl-2-oxopentanoate + L-glutamate <-> L-leucine zwitterion + 2-oxoglutarate in the intracellular. L-Leucine:2-oxoglutarate aminotransferase (EC 2.6.1.42, 2.6.1.6, 2.6.1.67), encoded by rpr22_CDS418. KEGG R01090.
- H(+) + NADH(2-) + NH4(+) + 3-methyl-2-oxobutanoate <-> L-valine zwitterion + H2O + NAD(+) in the intracellular. L-Valine:NAD+ oxidoreductase(deaminating) (EC 1.4.1.23, 1.4.1.9), encoded by rpr22_CDS418. KEGG R01434.
- NH4(+) + 2-oxobutanoate <-> L-threonine zwitterion in the intracellular. L-threonine ammonia-lyase (2-oxobutanoate-forming) (EC 4.3.1.19), encoded by rpr22_CDS440. KEGG R00996.

Genes: rpr22_CDS440, rpr22_CDS418